Cardiolipin Biosynthesis CL(i-14:0/i-17:0/a-15:0/i-22:0)[rac] (PW477114)

Organism: Homo sapiens
Category: Metabolic

Summary:
Cardiolipin (CL) is an important component of the inner mitochondrial membrane where it constitutes about 20% of the total lipid composition. It is essential for the optimal function of numerous enzymes that are involved in mitochondrial energy metabolism (Wikipedia). Cardiolipin biosynthesis occurs mainly in the mitochondria, but there also exists an alternative synthesis route for CDP-diacylglycerol that takes place in the endoplasmic reticulum. This second route may supplement this pathway. All membrane-localized enzymes are coloured dark green in the image. First, dihydroxyacetone phosphate (or glycerone phosphate) from glycolysis is used by the cytosolic enzyme glycerol-3-phosphate dehydrogenase [NAD(+)] to synthesize sn-glycerol 3-phosphate. Second, the mitochondrial outer membrane enzyme glycerol-3-phosphate acyltransferase esterifies an acyl-group to the sn-1 position of sn-glycerol 3-phosphate to form 1-acyl-sn-glycerol 3-phosphate (lysophosphatidic acid or LPA). Third, the enzyme 1-acyl-sn-glycerol-3-phosphate acyltransferase converts LPA into phosphatidic acid (PA or 1,2-diacyl-sn-glycerol 3-phosphate) by esterifying an acyl-group to the sn-2 position of the glycerol backbone. PA is then transferred to the inner mitochondrial membrane to continue cardiolipin synthesis. Fourth, magnesium-dependent phosphatidate cytidylyltransferase catalyzes the conversion of PA into CDP-diacylglycerol. Fifth, CDP-diacylglycerol--glycerol-3-phosphate 3-phosphatidyltransferase synthesizes phosphatidylglycerophosphate (PGP). Sixth, phosphatidylglycerophosphatase and protein-tyrosine phosphatase dephosphorylates PGP to form phosphatidylglycerol (PG). Last, cardiolipin synthase catalyzes the synthesis of cardiolipin by transferring a phosphatidyl group from a second CDP-diacylglycerol to PG. It requires a divalent metal cation cofactor.

Reactions among these elements:
1. Dihydroxyacetone phosphate + NADH => Glycerol 3-phosphate + NAD; catalysed by Glycerol-3-phosphate dehydrogenase [NAD(+)], cytoplasmic (GPD1)
2. Isotetradecanoyl-CoA + Glycerol 3-phosphate => Coenzyme A + LysoPA(i-14:0/0:0); catalysed by Glycerol-3-phosphate acyltransferase (GPAM)
3. LysoPA(i-14:0/0:0) + Isoheptadecanoyl-CoA => PA(i-14:0/i-17:0) + Coenzyme A; catalysed by 1-Acyl-sn-glycerol-3-phosphate acyltransferase epsilon (AGPAT5)
4. Cytidine triphosphate + PA(i-14:0/i-17:0) => Pyrophosphate + CDP-DG(i-14:0/i-17:0); catalysed by Phosphatidate cytidylyltransferase 2 (CDS2)
5. CDP-DG(i-14:0/i-17:0) + Glycerol 3-phosphate => PGP(i-14:0/i-17:0) + Cytidine monophosphate; catalysed by CDP-diacylglycerol--glycerol-3-phosphate 3-phosphatidyltransferase, mitochondrial (PGS1)

Proteins:
Glycerol-3-phosphate dehydrogenase [NAD(+)], cytoplasmic (GPD1, P21695); 1-Acyl-sn-glycerol-3-phosphate acyltransferase epsilon (AGPAT5, Q9NUQ2); Phosphatidate cytidylyltransferase 2 (CDS2, O95674); CDP-diacylglycerol--glycerol-3-phosphate 3-phosphatidyltransferase, mitochondrial (PGS1, Q32NB8); Phosphatidylglycerophosphatase and protein-tyrosine phosphatase 1 (PTPMT1, Q8WUK0); Cardiolipin synthase (CRLS1, Q9UJA2); Glycerol-3-phosphate acyltransferase

Genes in the diagram:
GPAM

Metabolites:
CDP-DG(a-15:0/i-22:0); CDP-DG(i-14:0/i-17:0); Coenzyme A; Cytidine monophosphate; Cytidine triphosphate; Dihydroxyacetone phosphate; Glycerol 3-phosphate; Hydrogen Ion; Isoheptadecanoyl-CoA; Isotetradecanoyl-CoA; LysoPA(i-14:0/0:0); NAD; NADH; PA(i-14:0/i-17:0); PG(16:0/16:0); PGP(i-14:0/i-17:0); Phosphate; Pyrophosphate; Water

References:
PMID 16678169, PMID 21173190, PMID 22409430, PMID 16460752